One carbon pool by folate in an organism or community that the file does not name
Subsystem of SRR9274607.asm1 (Gibbons-Lab/2021_microbiome_course_data), a genome-scale metabolic model of an organism or community that the file does not name. It holds 3 reactions and 4 genes.
The model file names no subsystems; reactions are grouped by the subsystem or pathway that their identifiers have in BiGG, VMH, KEGG or MetaCyc, so a group may be only a fragment of its pathway.

1. Dihydrofolate reductase (NAD+) (DHFR2i), EC 1.5.1.3
   7,8-Dihydrofolate + H+ + NADH -> NAD+ + 5,6,7,8-Tetrahydrofolate  (cytosol)
   Genes: k141_844_60
   KEGG R00936; MetaNetX MNXR97402

2. Glycine cleavage complex (GCCb), EC 2.1.2.10
   S Aminomethyldihydrolipoylprotein CH6NS2X + 5,6,7,8-Tetrahydrofolate -> Dihydrolipolprotein H2S2X + 5,10-Methylenetetrahydrofolate + Ammonium  (cytosol)
   Genes: k141_880_8 or (k141_2188_45 and k141_880_8)
   KEGG R04125; MetaNetX MNXR100068

3. FGFT_1
   N1-(5-Phospho-D-ribosyl)glycinamide + H2O + 5,10-Methenyltetrahydrofolate -> N2-Formyl-N1-(5-phospho-D-ribosyl)glycinamide + 2 H+ + 5,6,7,8-Tetrahydrofolate  (cytosol)
   Genes: k141_864_68

Genes: k141_844_60, k141_864_68, k141_880_8, k141_2188_45